Phospholipid Biosynthesis CL(10:0/18:1(9Z)/10:0/18:1(9Z)) (SMP0565805)

Organism: Escherichia coli O157:H7 str. EC4115
Category: Metabolite Pathway / Metabolic

Summary
Phospholipids are membrane components in E. coli. The major phospholipids of E. coli are phosphatidylethanolamine, phosphatidylglycerol, and cardiolipin. All phospholipids contain sn-glycerol-3-phosphate esterified with fatty acids at the sn-1 and sn-2 positions. The reaction starts from a glycerone phosphate (dihydroxyacetone phosphate) produced in glycolysis. The glycerone phosphate is transformed into an sn-glycerol 3-phosphate (glycerol 3 phosphate) by NADPH-driven glycerol-3-phosphate dehydrogenase. sn-Glycerol 3-phosphate is transformed to a 1-acyl-sn-glycerol 3-phosphate (lysophosphatidic acid). This can be achieved by an sn-glycerol-3-phosphate acyltransferase that interacts either with a long-chain acyl-CoA or with an acyl-[acp]. The 1-acyl-sn-glycerol 3-phosphate is transformed into a 1,2-diacyl-sn-glycerol 3-phosphate (phosphatidic acid) through a 1-acylglycerol-3-phosphate O-acyltransferase. This compound is then converted into a CPD-diacylglycerol through a CTP phosphatidate cytididyltransferase. CPD-diacylglycerol can be transformed either into an L-1-phosphatidylserine or an L-1-phosphatidylglycerol-phosphate through a phosphatidylserine synthase or a phosphatidylglycerophosphate synthase, respectively. The L-1-phosphatidylserine transforms into L-1-phosphatidylethanolamine through a phosphatidylserine decarboxylase. On the other hand, L-1-phosphatidylglycerol-phosphate gets transformed into an L-1-phosphatidyl-glycerol through a phosphatidylglycerophosphatase. These 2 products combine to produce a cardiolipin and an ethanolamine. The L-1 phosphatidyl-glycerol can also interact with cardiolipin synthase resulting in a glycerol and a cardiolipin.

References
PMID 8041620, PMID 9278503, PMID 16738553, PMID 10074094, PMID 6251087, PMID 6997313, PMID 1557036, PMID 2995358, PMID 2002065, PMID 9205837, PMID 3042771, PMID 7610040, PMID 3003065, PMID 8195097, PMID 9097040, PMID 2846511, PMID 8940025